blankName (saracardoso/Metabolic_Models): Alanine, aspartate and glutamate metabolism
Organism: Homo sapiens
37 reactions and 37 genes.

1. MAR03822, EC 1.5.1.12
   1-pyrroline-5-carboxylate + 2 H2O + NAD+ => glutamate + H+ + NADH  (mitochondria)
   Genes: ALDH4A1 Closed in the default model.

2. MAR03804, EC 1.4.1.3
   AKG + 2 H+ + NADPH + NH3 <=> glutamate + H2O + NADP+  (mitochondria)
   Genes: GLUD1 or GLUD2
   Evidence: PMID 11254391, 3377777

3. MAR03827, EC 2.6.1.1
   AKG + aspartate <=> glutamate + OAA  (mitochondria)
   Genes: GOT2
   Evidence: PMID 3207426, 7499788, 7719646

4. MAR04109, EC 2.6.1.2
   AKG + alanine <=> glutamate + pyruvate  (mitochondria)
   Genes: GPT2
   Evidence: PMID 15663181, 2088925, 454616

5. MAR04693, EC 2.6.1.19
   4-aminobutyrate + AKG <=> glutamate + succinate semialdehyde  (mitochondria)
   Genes: ABAT

6. MAR04287, EC 1.2.1.16
   H2O + NADP+ + succinate semialdehyde => 2 H+ + NADPH + succinate  (mitochondria)
   Genes: LDHA
   Evidence: PMID 4066712, 7814412

7. MAR04285, EC 1.2.1.24, 1.2.1.16
   H2O + NAD+ + succinate semialdehyde => 2 H+ + NADH + succinate  (mitochondria)
   Genes: ALDH5A1 or KIAA0319
   Evidence: PMID 3190233, 656447, 7616245, 7814412 Closed in the default model.

8. Formation of 4-Hydroxy-Butyrate (MAR11565), EC 2.3.1.9
   H+ + NADH + succinate semialdehyde => NAD+ + 4-Hydroxy-Butyrate  (mitochondria)
   Evidence: PMID 9553943, 3126356

9. MAR04197, EC 2.6.1.15, 2.6.1.63
   glutamine + pyruvate => 2-oxoglutaramate + alanine  (mitochondria)
   Genes: AADAT or KYAT3
   Evidence: PMID 12850267, 1296212, 3003500, 4762917, 4797019, 4822504, 5059882 Closed in the default model.

10. MAR04115, EC 3.5.1.3
   2-oxoglutaramate + H2O => AKG + H+ + NH3  (mitochondria)
   Genes: NIT2
   Evidence: PMID 3003502, 319948, 4436326, 5114531, 894284 Closed in the default model.

11. MAR03802, EC 1.4.1.3
   AKG + 2 H+ + NADH + NH3 => glutamate + H2O + NAD+  (mitochondria)
   Genes: GLUD1 or GLUD2
   Evidence: PMID 11254391, 3377777 Closed in the default model.

12. MAR03865, EC 2.6.1.1, 2.6.1.7
   3-sulfinoalanine + AKG + H+ => 3-sulfinylpyruvic acid + glutamate  (mitochondria)
   Genes: GOT2

13. MAR06780, EC 2.6.1.5, 2.6.1.57, 2.6.1.1
   AKG + tyrosine => 4-hydroxyphenylpyruvate + glutamate  (mitochondria)
   Genes: GOT2 or TAT

14. MAR03862, EC 3.4.19.5
   asparagine + H2O => aspartate + H+ + NH3  (mitochondria)
   Genes: ASRGL1 or ASPG Closed in the default model.

15. MAR08626
   acetyl-CoA + aspartate => CoA + H+ + N-acetyl-L-aspartate  (mitochondria)
   Genes: ASPNAT Closed in the default model.

16. MAR03870, EC 1.8.1.7
   GSSG + H+ + NADPH => 2 GSH + NADP+  (mitochondria)
   Genes: GSR
   Evidence: PMID 10708558, 10781871, 1154381, 12821209, 237922, 3003504, 31912, 4380255, 6170346, 8981046, 9621574

17. MAR03873, EC 6.3.4.16
   2 ATP + CO2 + H2O + NH3 => 2 ADP + carbamoyl-phosphate + 2 H+ + Pi  (mitochondria)
   Genes: CPS1
   Evidence: PMID 15897806, 175068, 2893372, 3886433, 4347313, 7248316 Closed in the default model.

18. MAR08654, EC 6.3.4.16
   2 ATP + HCO3- + NH3 => 2 ADP + carbamoyl-phosphate + H+ + Pi  (mitochondria)
   Genes: CPS1 Closed in the default model.

19. MAR03892, EC 3.5.1.2, 3.5.1.38
   glutamine + H2O => glutamate + H+ + NH3  (mitochondria)
   Genes: GLS
   Evidence: PMID 11015561, 11130979, 17267261, 6704422

20. MAR04118, EC 1.8.1.7
   GSSG + H+ + NADPH => 2 GSH + NADP+  (cytosol)
   Genes: GSR
   Evidence: PMID 10708558, 10781871, 1154381, 12821209, 237922, 3003504, 31912, 4380255, 6170346, 8981046, 9621574

21. MAR06969, EC 3.5.1.15
   H2O + N-acetyl-L-asparagine => acetate + asparagine  (cytosol)
   Genes: ASPA or ACY3
   Evidence: PMID 10837925, 8252036 Closed in the default model.

22. MAR04172, EC 3.5.1.1, 3.5.1.38
   asparagine + H2O => aspartate + H+ + NH3  (cytosol)
   Genes: ASRGL1 or ASPG
   Evidence: PMID 4311065, 4894450 Closed in the default model.

23. MAR03811, EC 6.3.4.5
   aspartate + ATP + citrulline => AMP + argininosuccinate + H+ + PPi  (cytosol)
   Genes: ASS1
   Evidence: PMID 12055339, 518841, 6194510, 650761, 652976, 7776957 Closed in the default model.

24. MAR03813, EC 4.3.2.1
   arginine + fumarate <=> argininosuccinate  (cytosol)
   Genes: ASL or CRCP
   Evidence: PMID 11092456, 12055339

25. MAR03829, EC 2.6.1.1
   AKG + aspartate => glutamate + OAA  (cytosol)
   Genes: GOT1 or GOT1L1
   Evidence: PMID 3207426, 7499788, 7719646 Closed in the default model.

26. MAR03890, EC 6.3.1.2
   ATP + glutamate + NH3 => ADP + glutamine + Pi  (cytosol)
   Genes: GLUL or LGSN
   Evidence: PMID 11080211, 1356223, 14583610, 16213501, 7595668, 8838581, 9053810 Closed in the default model.

27. MAR09802, EC 3.5.1.2, 3.5.1.38
   glutamine + H2O => glutamate + H+ + NH3  (cytosol)
   Genes: GLS2
   Evidence: PMID 11015561, 11130979, 17267261, 6704422 Closed in the default model.

28. MAR04690, EC 4.1.1.15
   glutamate + H+ => 4-aminobutyrate + CO2  (cytosol)
   Genes: GAD1 or GAD2 Closed in the default model.

29. MAR06970, EC 2.6.1.2
   (S)-2-aminobutanoate + AKG <=> 2-oxobutyrate + glutamate  (cytosol)
   Genes: GPT
   Evidence: PMID 6820415

30. MAR03903, EC 6.3.5.4
   aspartate + ATP + glutamine + H2O => AMP + asparagine + glutamate + H+ + PPi  (cytosol)
   Genes: ASNS
   Evidence: PMID 4216348 Closed in the default model.

31. MAR04196, EC 2.6.1.15, 2.6.1.63
   glutamine + pyruvate => 2-oxoglutaramate + alanine  (cytosol)
   Genes: KYAT1
   Evidence: PMID 12850267, 1296212, 3003500, 4762917, 4797019, 4822504, 5059882 Closed in the default model.

32. MAR04114, EC 3.5.1.3
   2-oxoglutaramate + H2O => AKG + H+ + NH3  (cytosol)
   Genes: NIT2
   Evidence: PMID 3003502, 319948, 4436326, 5114531, 894284 Closed in the default model.

33. MAR03899, EC 2.6.1.2
   AKG + alanine => glutamate + pyruvate  (cytosol)
   Genes: GPT
   Evidence: PMID 15663181, 2088925, 454616 Closed in the default model.

34. MAR07642
   D-alanine <=> alanine  (cytosol)
   Genes: PLPBP

35. MAR03831, EC 4.3.1.1
   aspartate => fumarate + H+ + NH3  (cytosol)
   Genes: FH

36. MAR07641, EC 1.4.3.1
   D-aspartate + H2O + O2 => H+ + H2O2 + NH3 + OAA  (peroxisome)
   Genes: DDO

37. MAR08628, EC 3.5.1.15
   H2O + N-acetyl-L-aspartate => acetate + aspartate  (cytosol)
   Genes: ASPA or ACY3 Closed in the default model.